KEGG-2 (Salb-GEM): Phenylpropanoid biosynthesis
Organism: Streptomyces albus J1074
4 reactions and 7 genes.

- 4-Coumarate → CO2 + 4-Hydroxystyrene in the system. phenylacrylic acid decarboxylase (EC 4.1.1.102), encoded by WP_003948799.1. Included by getKEGGModelFromOrganism (using HMMs)
- Caffeate → CO2 + 3,4-Dihydroxystyrene in the system. rxn02415 (EC 4.1.1.102), encoded by WP_003948799.1. Included by getKEGGModelFromOrganism (using HMMs)
- H2O + cis-beta-D-Glucosyl-2-hydroxycinnamate ⇌ D-Glucose + cis-2-Hydroxycinnamate in the system. beta-D-Glucosyl-2-coumarinate glucohydrolase (EC 3.2.1.21), encoded by WP_003950380.1 or WP_015507853.1 or WP_003946778.1 or WP_015507759.1 or WP_003947872.1 or WP_003952189.1. Included by getKEGGModelFromOrganism (using HMMs)
- 6-Hydroxyferuloyl-CoA ⇌ CoA + Scopoletin in the system. R11550, no gene assigned. Included by getKEGGModelFromOrganism (using HMMs). Spontaneous reaction